methylerythritol phosphate pathway II in an organism or community that the file does not name
Subsystem of SRR22360819_bin.12 (ParkinsonLab/Chicken_microbiome), a genome-scale metabolic model of an organism or community that the file does not name. It holds 6 reactions and 3 genes.

1. 1-Deoxy-D-xylulose-5-phosphate pyruvate-lyase (carboxylating), EC 2.2.1.7, 4.1.3.37
   H+ + Pyruvate + Glyceraldehyde3-phosphate -> CO2 + 1-deoxy-D-xylulose5-phosphate  (cytosol)
   Genes: k141_149608_6233_4539

2. 1-Deoxy-D-xylulose-5-phosphate isomeroreductase, EC 1.1.1.267
   NADP + 2-C-methyl-D-erythritol4-phosphate <-> H+ + NADPH + 1-deoxy-D-xylulose5-phosphate  (cytosol)
   Genes: k141_59168_3340_4380

3. isopentenyl-diphosphate:NAD(P)+ oxidoreductase, EC 1.17.7.4, 1.17.1.2
   H+ + NADPH + 1-Hydroxy-2-methyl-2-butenyl 4-diphosphate -> H2O + NADP + Isopentenyldiphosphate  (cytosol)
   Genes: k141_121827_9489_10310

4. dimethyallyl diphosphate:NADP+ oxidoreductase, EC 1.17.7.4, 1.17.1.2
   H+ + NADPH + 1-Hydroxy-2-methyl-2-butenyl 4-diphosphate -> H2O + NADP + DMAPP  (cytosol)
   Genes: k141_121827_9489_10310

5. 1-hydroxy-2-methyl-2-(E)-butenyl 4-diphosphate reductase (dmpp), EC 1.17.7.4, 1.17.1.2
   H2O + NAD + DMAPP -> H+ + NADH + 1-Hydroxy-2-methyl-2-butenyl 4-diphosphate  (cytosol)
   Genes: k141_121827_9489_10310

6. isopentenyl-diphosphate:NAD+ oxidoreductase, EC 1.17.7.4, 1.17.1.2
   H+ + NADH + 1-Hydroxy-2-methyl-2-butenyl 4-diphosphate -> H2O + NAD + Isopentenyldiphosphate  (cytosol)
   Genes: k141_121827_9489_10310

Genes: k141_149608_6233_4539, k141_59168_3340_4380, k141_121827_9489_10310